A KEGG organism pathway
Organism: Chlamydia trachomatis L2b/Ams2 (Prokaryotes > Bacteria > Chlamydiota > Chlamydia)
Projected from a reference pathway through KEGG orthologs, so not all of it need apply to this organism.

## Reactions
  Nicotinate D-ribonucleotide => Nicotinate D-ribonucleoside. Nicotinate D-ribonucleotide + H2O <=> Nicotinate D-ribonucleoside + Orthophosphate (R03346, EC 3.1.3.5). Catalysed by 5'/3'-nucleotidase: L2BAMS2_00221.
  Nicotinamide D-ribonucleotide => Nicotinamide-beta-riboside. Nicotinamide D-ribonucleotide + H2O <=> Nicotinamide-beta-riboside + Orthophosphate (R02323, EC 3.1.3.5). Catalysed by 5'/3'-nucleotidase: L2BAMS2_00221.

## Compounds on the reference map, across all species
NAD+; NADP+; Pyruvate; Succinate; L-Aspartate; Glycerone phosphate; Fumarate; Nicotinamide; Propanoate; Succinate semialdehyde; Nicotinate; 4-Aminobutanoate; Nicotinamide D-ribonucleotide; Nicotine; Deamino-NAD+; 2,3-Dimethylmaleate; 6-Hydroxynicotinate; (S)-6-Hydroxynicotine; 2,5-Dihydroxypyridine; Nicotinate D-ribonucleotide; 6-Hydroxypseudooxynicotine; Maleic acid; Maleamate; Methylitaconate; 1-Methylnicotinamide; 2-Methyleneglutarate; (R)-6-Hydroxynicotine; 2,6-Dihydroxypyridine; Nicotinamide-beta-riboside; 2,3,6-Trihydroxypyridine; (2R,3S)-2,3-Dimethylmalate; Quinolinate; 6-Oxo-1,4,5,6-tetrahydronicotinate; Nicotinurate; Iminoaspartate; Nicotinate D-ribonucleoside; N1-Methyl-2-pyridone-5-carboxamide; N1-Methyl-4-pyridone-5-carboxamide; 1-Methylpyrrolinium; 2,6-Dihydroxynicotinate; 2,6-Dihydroxypseudooxynicotine; 4-Methylaminobutyrate; 2,6-Dihydroxy-N-methylmyosmine; Blue pigment; 2-Formylglutarate; (R)-Nicotine; (S)-2-(Hydroxymethyl)glutarate; N-Formylmaleamic acid; 4-Oxo-1-(3-pyridyl)-1-butanone; 3-Succinoylpyridine; 6-Hydroxy-3-succinoylpyridine; Pseudooxynicotine; 3,3'-Bipyridine-2,2',5,5',6,6'-hexol; 5-(N-Methyl-4,5-dihydro-1H-pyrrol-2-yl)pyridin-2-ol; N-Methylmyosmine

The pathway described above: Nicotinate and nicotinamide metabolism - Chlamydia trachomatis L2b/Ams2
KEGG pathway ctla00760
Class: Metabolism > Metabolism of cofactors and vitamins

## Related pathways
  Citrate cycle (TCA cycle); Alanine, aspartate and glutamate metabolism; Pyruvate metabolism
